One subsystem of AGORA2 Escherichia coli O104 H4 str 11 04080, a genome-scale metabolic model of Escherichia coli O104 H4 str 11 04080, version 2.01: 3 reactions and 5 genes.

reaction | equation | compartment | EC | gene rule | PMID
3alpha,7alpha,24-trihydroxy-5beta-cholestanoyl-CoA oxidoreductase (NAD) | 25(S)-trihydroxycoprostanoyl-CoA + Nicotinamide adenine dinucleotide <=> 3a,7a-Dihydroxy-5b-24-oxocholestanoyl-CoA + proton + Nicotinamide adenine dinucleotide - reduced | cytosol | - | BAE59_RS25735 or BAE59_RS08240 | -
11-Deoxycorticosterone ketol-isomerase | 11-deoxycorticosterone <=> 20-Hydroxy-3-oxopregn-4-en-21-al | cytosol | - | WP_000724173.1 or BAE59_RS01825 | -
20Alpha-Hydroxycholesterol, Hydrogen-Donor:Oxygen Oxidoreductase (17-Alpha-Hydroxylating) | 20-hydroxycholesterol + proton + Nicotinamide adenine dinucleotide phosphate - reduced + O2 => 17Alpha,20Alpha-Dihydroxycholesterol + Water + Nicotinamide adenine dinucleotide phosphate | cytosol | 1.14.99.9 | WP_000105636.1 | -

Subsystem: Steroid metabolism